One subsystem of Lactobacillus brevis strain 100D8 (Tjmoutinho/Lactobacillus), a genome-scale metabolic model of Levilactobacillus brevis: 9 reactions and 11 genes.
The model file names no subsystems; reactions are grouped by the subsystem or pathway that their identifiers have in BiGG, VMH, KEGG or MetaCyc, so a group may be only a fragment of its pathway.

- Phosphate + TRHL <=> D-Glucose + beta-D-Glucose 1-phosphate in the cytosol. alpha,alpha-Trehalose:orthophosphate beta-D-glucosyltransferase (EC 2.4.1.64), encoded by (1580__SBML_DOTySBML_DOT__peg_._1210 or 1580__SBML_DOTySBML_DOT__peg_._683) and 1580__SBML_DOTySBML_DOT__peg_._683.
- Phosphate + Maltose <=> D-Glucose + beta-D-Glucose 1-phosphate in the cytosol. Maltose:phosphate 1-beta-D-glucosyltransferase (EC 2.4.1.8), encoded by (1580__SBML_DOTySBML_DOT__peg_._1210 or 1580__SBML_DOTySBML_DOT__peg_._683) and 1580__SBML_DOTySBML_DOT__peg_._683.
- H2O + Amylotriose <=> D-Glucose + Maltose in the cytosol. Maltodextrin glucosidase (maltotriose) (EC 2.4.1.8, 3.2.1.20), encoded by 1580__SBML_DOTySBML_DOT__peg_._692.
- H2O + Starch <=> D-Glucose + Amylose in the cytosol. Dextrin 6-alpha-D-glucanohydrolase (EC 3.2.1.33), encoded by 1580__SBML_DOTySBML_DOT__peg_._1228 or 1580__SBML_DOTySBML_DOT__peg_._810.
- H2O + TRHL <=> 2 D-Glucose in the cytosol. alpha,alpha-Trehalose glucohydrolase (EC 3.2.1.28), encoded by 1580__SBML_DOTySBML_DOT__peg_._978.
- H2O + Maltose => 2 D-Glucose in the cytosol. maltose glucohydrolase (EC 3.2.1.20), encoded by 1580__SBML_DOTySBML_DOT__peg_._692 or 1580__SBML_DOTySBML_DOT__peg_._977.
- beta-D-Glucose 1-phosphate <=> beta-D-Glucose 6-phosphate in the cytosol. beta-D-Glucose 1-phosphate 1,6-phosphomutase (EC 5.4.2.6), encoded by (1580__SBML_DOTySBML_DOT__peg_._37 or 1580__SBML_DOTySBML_DOT__peg_._427) or (1580__SBML_DOTySBML_DOT__peg_._37 or 1580__SBML_DOTySBML_DOT__peg_._427).
- H2O + CELB => 2 beta-D-Glucose in the cytosol. cellobiose glucohydrolase (EC 3.2.1.21), encoded by 1580__SBML_DOTySBML_DOT__peg_._1080 or 1580__SBML_DOTySBML_DOT__peg_._464.
- H2O + CELB => 2 D-Glucose in the cytosol. cellobiose glucohydrolase (EC 3.2.1.21, 3.2.1.74), encoded by 1580__SBML_DOTySBML_DOT__peg_._1080 or 1580__SBML_DOTySBML_DOT__peg_._464.

Subsystem: Starch and sucrose metabolism